# Biotin metabolism - Spirosoma sp. SC4-14
KEGG pathway spio00780
Organism: Spirosoma sp. SC4-14 (Prokaryotes > Bacteria > Bacteroidota > Spirosoma)
Derived from the reference map by orthology, which does not show that the pathway is active here.
Only part of this genome's gene assignments is listed here.
Class: Metabolism > Metabolism of cofactors and vitamins

Biotin biosynthesis, pimeloyl-ACP/CoA => biotin (module M00123, partly present):
(1) Pimeloyl-[acyl-carrier protein] => 8-Amino-7-oxononanoate. Reaction R10124.
(2) New starting compound: Pimeloyl-CoA => 8-Amino-7-oxononanoate. Reaction R03210.
(3) 8-Amino-7-oxononanoate => 7,8-Diaminononanoate. S-Adenosyl-L-methionine + 8-Amino-7-oxononanoate <=> S-Adenosyl-4-methylthio-2-oxobutanoate + 7,8-Diaminononanoate (R03231, EC 2.6.1.62). Catalysed by adenosylmethionine---8-amino-7-oxononanoate aminotransferase: bioA (WBJ53_01595).
(4) 7,8-Diaminononanoate => Dethiobiotin. ATP + 7,8-Diaminononanoate + CO2 <=> ADP + Orthophosphate + Dethiobiotin (R03182, EC 6.3.3.3). Catalysed by dethiobiotin synthetase: bioD (WBJ53_01600).
(5) Dethiobiotin => Biotin. Dethiobiotin + Sulfur donor + 2 S-Adenosyl-L-methionine + 2 e- + 2 H+ <=> Biotin + 2 L-Methionine + 2 5'-Deoxyadenosine (R01078, EC 2.8.1.6). Catalysed by biotin synthase: bioB (WBJ53_17280).

Further reactions:
* Malonyl-[acp] methyl ester => 3-Ketoglutaryl-[acp] methyl ester. Malonyl-[acp] methyl ester + Malonyl-[acyl-carrier protein] <=> 3-Ketoglutaryl-[acp] methyl ester + CO2 + Acyl-carrier protein (R10115, EC 2.3.1.179). Catalysed by 3-oxoacyl-[acyl-carrier-protein] synthase II: fabF (WBJ53_10920), fabF (WBJ53_31465).
* Glutaryl-[acp] methyl ester => 3-Ketopimeloyl-[acp] methyl ester. Glutaryl-[acp] methyl ester + Malonyl-[acyl-carrier protein] <=> 3-Ketopimeloyl-[acp] methyl ester + CO2 + Acyl-carrier protein (R10119, EC 2.3.1.179). Catalysed by 3-oxoacyl-[acyl-carrier-protein] synthase II: fabF.
* 8-Amino-7-(carboxyamino)nonanoate => Dethiobiotin. 8-Amino-7-(carboxyamino)nonanoate + ATP <=> Dethiobiotin + ADP + Orthophosphate (R12934, EC 6.3.3.3). Catalysed by dethiobiotin synthetase: bioD.
